A KEGG organism pathway
Organism: Arsenophonus apicola aApi_AU (Prokaryotes > Bacteria > Enterobacteria > Arsenophonus)
Genes are placed on KEGG's reference pathway by orthology. The organism may not use every step.
Only part of this genome's gene assignments is listed here.

Genes:
pnp (QG404_02515): polyribonucleotide nucleotidyltransferase [K00962; EC 2.7.7.8]
ruvC (QG404_08800): crossover junction endodeoxyribonuclease RuvC [K01159; EC 3.1.21.10]
QG404_06415: DnaB-like helicase C-terminal domain-containing protein [K02314; EC 5.6.2.3]
dnaB (QG404_12370): replicative DNA helicase [K02314; EC 5.6.2.3]
QG404_12580: DnaB-like helicase C-terminal domain-containing protein [K02314; EC 5.6.2.3]
dnaG (QG404_03410): DNA primase [K02316; EC 2.7.7.101]
polA (QG404_14190): DNA polymerase I [K02335; EC 2.7.7.7]
dnaE (QG404_03820): DNA polymerase III subunit alpha [K02337; EC 2.7.7.7]
dnaN (QG404_14825): DNA polymerase III subunit beta [K02338; EC 2.7.7.7]
QG404_02665: DNA polymerase III subunit chi [K02339; EC 2.7.7.7]
holA (QG404_10850): DNA polymerase III subunit delta [K02340; EC 2.7.7.7]
holB (QG404_07015): DNA polymerase III subunit delta' [K02341; EC 2.7.7.7]
dnaQ (QG404_11720): DNA polymerase III subunit epsilon [K02342; EC 2.7.7.7]
dnaX (QG404_04505): DNA polymerase III subunit gamma/tau [K02343; EC 2.7.7.7]
QG404_03920: DNA polymerase III subunit psi [K02344; EC 2.7.7.7]
QG404_09085: DNA polymerase III subunit theta [K02345; EC 2.7.7.7]
priB (QG404_02325): primosomal replication protein N [K02686]
QG404_08165: DNA topoisomerase III [K03169; EC 5.6.2.1]
ruvB (QG404_08790): Holliday junction branch migration DNA helicase RuvB [K03551; EC 5.6.2.4]
recA (QG404_11125): recombination protein RecA [K03553]
recD (QG404_03640): exodeoxyribonuclease V subunit alpha [K03581; EC 3.1.11.5]
recB (QG404_03635): exodeoxyribonuclease V subunit beta [K03582; EC 3.1.11.5]
recC (QG404_03625): exodeoxyribonuclease V subunit gamma [K03583; EC 3.1.11.5]
recO (QG404_05725): DNA repair protein RecO (recombination protein O) [K03584]
recF (QG404_14830): DNA replication and repair protein RecF [K03629]
recN (QG404_05650): DNA repair protein RecN (Recombination protein N) [K03631]
recQ (QG404_02205): ATP-dependent DNA helicase RecQ [K03654; EC 5.6.2.4]
recG (QG404_14420): ATP-dependent DNA helicase RecG [K03655; EC 5.6.2.4]
uvrD (QG404_02190): DNA helicase II [K03657; EC 5.6.2.4]
priA (QG404_14485): primosomal protein N' [K04066; EC 5.6.2.4]
recR (QG404_04515): recombination protein RecR [K06187]
recJ (QG404_05185): single-stranded-DNA-specific exonuclease [K07462; EC 3.1.-.-]

The pathway described above: Homologous recombination - Arsenophonus apicola aApi_AU
KEGG pathway aapc03440
Class: Genetic Information Processing > Replication and repair
